Transport, periplasmatic in Escherichia coli KTE116 (part 3 of 6)
Subsystem of AGORA2 Escherichia coli KTE116, a genome-scale metabolic model of Escherichia coli KTE116, version 2.01. It holds 1152 reactions.

reaction | equation | compartment | EC | gene rule | PMID
Glucuronate transport in via proton symport cerivastatin-M1-glucuronide, periplasmatic | cerivastatin-M1-glucuronide [periplasm] + proton [periplasm] -> cerivastatin-M1-glucuronide [cytosol] + proton [cytosol] | several | - | - | -
cerivastatin-M23-glucuronide diffusion extracellular to periplasm | cerivastatin-M23-glucuronide [extracellular space] <-> cerivastatin-M23-glucuronide [periplasm] | several | - | - | -
Glucuronate transport in via proton symport cerivastatin-M23-glucuronide, periplasmatic | cerivastatin-M23-glucuronide [periplasm] + proton [periplasm] -> cerivastatin-M23-glucuronide [cytosol] + proton [cytosol] | several | - | - | -
Cyanate diffusion extracellular to periplasm | Cyanate [extracellular space] <-> Cyanate [periplasm] | several | - | - | -
Cyanate transport via proton symport, periplasmatic | Cyanate [periplasm] + proton [periplasm] -> Cyanate [cytosol] + proton [cytosol] | several | - | - | -
Cytidine diffusion extracellular to periplasm | Cytidine [extracellular space] <-> Cytidine [periplasm] | several | - | - | -
cytidine transport in via proton symport, periplasmatic | Cytidine [periplasm] + proton [periplasm] -> Cytidine [cytosol] + proton [cytosol] | several | - | - | -
Cytidine Transport in via Sodium Symport, periplasmatic | Cytidine [periplasm] + Sodium [periplasm] -> Cytidine [cytosol] + Sodium [cytosol] | several | - | - | -
Clonazepam diffusion extracellular to periplasm | Clonazepam [extracellular space] <-> Clonazepam [periplasm] | several | - | - | -
Deaminated Amiodarone Glucuronide (M14) diffusion extracellular to periplasm | Deaminated Amiodarone Glucuronide (M14) [extracellular space] <-> Deaminated Amiodarone Glucuronide (M14) [periplasm] | several | - | - | -
Glucuronate transport in via proton symport Deaminated Amiodarone Glucuronide (M14), periplasmatic | Deaminated Amiodarone Glucuronide (M14) [periplasm] + proton [periplasm] -> Deaminated Amiodarone Glucuronide (M14) [cytosol] + proton [cytosol] | several | - | - | -
beta-glucuronidase reaction product export Deaminated Amiodarone (M5), periplasmatic | Deaminated Amiodarone (M5) [cytosol] -> Deaminated Amiodarone (M5) [periplasm] | several | - | - | -
Deaminated Amiodarone (M5) diffusion extracellular to periplasm | Deaminated Amiodarone (M5) [extracellular space] <-> Deaminated Amiodarone (M5) [periplasm] | several | - | - | -
2-deoxyadenosine diffusion extracellular to periplasm | 2-deoxyadenosine [extracellular space] <-> 2-deoxyadenosine [periplasm] | several | - | - | -
deoxyadenosine transport in via proton symport reversible, periplasmatic | 2-deoxyadenosine [periplasm] + proton [periplasm] <-> 2-deoxyadenosine [cytosol] + proton [cytosol] | several | - | - | -
Diclofenac Acyl Glucuronide diffusion extracellular to periplasm | Diclofenac Acyl Glucuronide [extracellular space] <-> Diclofenac Acyl Glucuronide [periplasm] | several | - | - | -
Glucuronate transport in via proton symport Diclofenac Acyl Glucuronide, periplasmatic | Diclofenac Acyl Glucuronide [periplasm] + proton [periplasm] -> Diclofenac Acyl Glucuronide [cytosol] + proton [cytosol] | several | - | - | -
beta-glucuronidase reaction product export Diclofenac, periplasmatic | Diclofenac [cytosol] -> Diclofenac [periplasm] | several | - | - | -
Diclofenac diffusion extracellular to periplasm | Diclofenac [extracellular space] <-> Diclofenac [periplasm] | several | - | - | -
deoxycholic acid diffusion extracellular to periplasm | deoxycholic acid [extracellular space] <-> deoxycholic acid [periplasm] | several | - | - | -
Deoxycytidine diffusion extracellular to periplasm | Deoxycytidine [extracellular space] <-> Deoxycytidine [periplasm] | several | - | - | -
deoxycytidine transport in via proton symport reversible, periplasmatic | Deoxycytidine [periplasm] + proton [periplasm] <-> Deoxycytidine [cytosol] + proton [cytosol] | several | - | - | -
Di-N-Desethylamiodarone Glucuronide Conjugate (DDEA_Glc)  diffusion extracellular to periplasm | Di-N-Desethylamiodarone Glucuronide Conjugate (DDEA_Glc) [extracellular space] <-> Di-N-Desethylamiodarone Glucuronide Conjugate (DDEA_Glc) [periplasm] | several | - | - | -
Glucuronate transport in via proton symport Di-N-Desethylamiodarone Glucuronide Conjugate (DDEA_Glc), periplasmatic | Di-N-Desethylamiodarone Glucuronide Conjugate (DDEA_Glc) [periplasm] + proton [periplasm] -> Di-N-Desethylamiodarone Glucuronide Conjugate (DDEA_Glc) [cytosol] + proton [cytosol] | several | - | - | -
beta-glucuronidase reaction product export Di-N-Desethylamiodarone (DDEA), periplasmatic | Di-N-Desethylamiodarone (DDEA) [cytosol] -> Di-N-Desethylamiodarone (DDEA) [periplasm] | several | - | - | -
Di-N-Desethylamiodarone (DDEA)  diffusion extracellular to periplasm | Di-N-Desethylamiodarone (DDEA) [extracellular space] <-> Di-N-Desethylamiodarone (DDEA) [periplasm] | several | - | - | -
Desmethylastemozole Glucuronide diffusion extracellular to periplasm | Desmethylastemozole Glucuronide [extracellular space] <-> Desmethylastemozole Glucuronide [periplasm] | several | - | - | -
Glucuronate transport in via proton symport Desmethylastemozole Glucuronide, periplasmatic | Desmethylastemozole Glucuronide [periplasm] + proton [periplasm] -> Desmethylastemozole Glucuronide [cytosol] + proton [cytosol] | several | - | - | -
beta-glucuronidase reaction product export Desmethylastemizole, periplasmatic | Desmethylastemizole [cytosol] -> Desmethylastemizole [periplasm] | several | - | - | -
Desmethylastemizole diffusion extracellular to periplasm | Desmethylastemizole [extracellular space] <-> Desmethylastemizole [periplasm] | several | - | - | -
Gemcitabine diffusion extracellular to periplasm | Gemcitabine [extracellular space] <-> Gemcitabine [periplasm] | several | - | - | -
Cytidine Deaminase (Gemcitabine), periplasmatic | Gemcitabine + Water + proton -> 2,2-Difluorodeoxyuridine + Ammonium | periplasm | - | - | -
2,2-Difluorodeoxyuridine diffusion extracellular to periplasm | 2,2-Difluorodeoxyuridine [extracellular space] <-> 2,2-Difluorodeoxyuridine [periplasm] | several | - | - | -
glycochenodeoxycholate diffusion extracellular to periplasm | glycochenodeoxycholate [extracellular space] <-> glycochenodeoxycholate [periplasm] | several | - | - | -
Deoxyguanosine diffusion extracellular to periplasm | Deoxyguanosine [extracellular space] <-> Deoxyguanosine [periplasm] | several | - | - | -
deoxyguanosine transport in via proton symport, periplasmatic | Deoxyguanosine [periplasm] + proton [periplasm] -> Deoxyguanosine [cytosol] + proton [cytosol] | several | - | - | -
5,6-Dihydro-5-fluorouracil diffusion extracellular to periplasm | 5,6-Dihydro-5-fluorouracil [extracellular space] <-> 5,6-Dihydro-5-fluorouracil [periplasm] | several | - | - | -
5,6-Dihydro 5-Fluoro Uracil Transport via Faciliated Diffusion, periplasmatic | 5,6-Dihydro-5-fluorouracil [periplasm] <-> 5,6-Dihydro-5-fluorouracil [cytosol] | several | - | - | -
2,3-dihydroxicinnamic acid diffusion extracellular to periplasm | 2,3-dihydroxicinnamic acid [extracellular space] <-> 2,3-dihydroxicinnamic acid [periplasm] | several | - | - | -
2,3-dihydroxicinnamic acid transport in via proton symport reversible, periplasmatic | 2,3-dihydroxicinnamic acid [periplasm] + proton [periplasm] <-> 2,3-dihydroxicinnamic acid [cytosol] + proton [cytosol] | several | - | - | -
3-(2,3-Dihydroxyphenyl)propanoate diffusion extracellular to periplasm | 3-(2,3-Dihydroxyphenyl)propanoate [extracellular space] <-> 3-(2,3-Dihydroxyphenyl)propanoate [periplasm] | several | - | - | -
3-(2,3-Dihydroxyphenyl)propanoate transport in via proton symport reversible, periplasmatic | 3-(2,3-Dihydroxyphenyl)propanoate [periplasm] + proton [periplasm] <-> 3-(2,3-Dihydroxyphenyl)propanoate [cytosol] + proton [cytosol] | several | - | - | -
Digoxin 16-Glucuronide diffusion extracellular to periplasm | Digoxin 16-Glucuronide [extracellular space] <-> Digoxin 16-Glucuronide [periplasm] | several | - | - | -
Glucuronate transport in via proton symport Digoxin 16-Glucuronide, periplasmatic | Digoxin 16-Glucuronide [periplasm] + proton [periplasm] -> Digoxin 16-Glucuronide [cytosol] + proton [cytosol] | several | - | - | -
beta-glucuronidase reaction product export Digoxin, periplasmatic | Digoxin [cytosol] -> Digoxin [periplasm] | several | - | - | -
Digoxin diffusion extracellular to periplasm | Digoxin [extracellular space] <-> Digoxin [periplasm] | several | - | - | -
Deoxyinosine diffusion extracellular to periplasm | Deoxyinosine [extracellular space] <-> Deoxyinosine [periplasm] | several | - | - | -
deoxyinosine transport in via proton symport, periplasmatic | Deoxyinosine [periplasm] + proton [periplasm] -> Deoxyinosine [cytosol] + proton [cytosol] | several | - | - | -
Deleobuvir Glucuronide diffusion extracellular to periplasm | Deleobuvir Glucuronide [extracellular space] <-> Deleobuvir Glucuronide [periplasm] | several | - | - | -
Glucuronate transport in via proton symport Deleobuvir Glucuronide, periplasmatic | Deleobuvir Glucuronide [periplasm] + proton [periplasm] -> Deleobuvir Glucuronide [cytosol] + proton [cytosol] | several | - | - | -
beta-glucuronidase reaction product export Deleobuvir, periplasmatic | Deleobuvir [cytosol] -> Deleobuvir [periplasm] | several | - | - | -
Deleobuvir diffusion extracellular to periplasm | Deleobuvir [extracellular space] <-> Deleobuvir [periplasm] | several | - | - | -
Dimethylamine diffusion extracellular to periplasm | Dimethylamine [extracellular space] <-> Dimethylamine [periplasm] | several | - | - | -
Dimethylamine transport via proton symport, reversible, periplasmatic | Dimethylamine [periplasm] + proton [periplasm] <-> Dimethylamine [cytosol] + proton [cytosol] | several | - | - | -
Dimethyl sulfoxide diffusion extracellular to periplasm | Dimethyl sulfoxide [extracellular space] <-> Dimethyl sulfoxide [periplasm] | several | - | - | -
Dimethyl sulfide diffusion extracellular to periplasm | Dimethyl sulfide [extracellular space] <-> Dimethyl sulfide [periplasm] | several | - | - | -
beta-glucuronidase reaction product export 5-O-Desmethyl Donepezil, periplasmatic | 5-O-Desmethyl Donepezil [cytosol] -> 5-O-Desmethyl Donepezil [periplasm] | several | - | - | -
5-O-Desmethyl Donepezil diffusion extracellular to periplasm | 5-O-Desmethyl Donepezil [extracellular space] <-> 5-O-Desmethyl Donepezil [periplasm] | several | - | - | -
beta-glucuronidase reaction product export 6-O-Desmethyldonepezil, periplasmatic | 6-O-Desmethyldonepezil [cytosol] -> 6-O-Desmethyldonepezil [periplasm] | several | - | - | -
6-O-Desmethyldonepezil diffusion extracellular to periplasm | 6-O-Desmethyldonepezil [extracellular space] <-> 6-O-Desmethyldonepezil [periplasm] | several | - | - | -
Donepezil Metabolite M11 diffusion extracellular to periplasm | Donepezil Metabolite M11 [extracellular space] <-> Donepezil Metabolite M11 [periplasm] | several | - | - | -
Glucuronate transport in via proton symport Donepezil Metabolite M11, periplasmatic | Donepezil Metabolite M11 [periplasm] + proton [periplasm] -> Donepezil Metabolite M11 [cytosol] + proton [cytosol] | several | - | - | -
Donepezil Metabolite M12 diffusion extracellular to periplasm | Donepezil Metabolite M12 [extracellular space] <-> Donepezil Metabolite M12 [periplasm] | several | - | - | -
Glucuronate transport in via proton symport Donepezil Metabolite M12, periplasmatic | Donepezil Metabolite M12 [periplasm] + proton [periplasm] -> Donepezil Metabolite M12 [cytosol] + proton [cytosol] | several | - | - | -
Donepezil Metabolite M13 diffusion extracellular to periplasm | Donepezil Metabolite M13 [extracellular space] <-> Donepezil Metabolite M13 [periplasm] | several | - | - | -
Glucuronate transport in via proton symport Donepezil Metabolite M13, periplasmatic | Donepezil Metabolite M13 [periplasm] + proton [periplasm] -> Donepezil Metabolite M13 [cytosol] + proton [cytosol] | several | - | - | -
Donepezil Metabolite M14 diffusion extracellular to periplasm | Donepezil Metabolite M14 [extracellular space] <-> Donepezil Metabolite M14 [periplasm] | several | - | - | -
Glucuronate transport in via proton symport Donepezil Metabolite M14, periplasmatic | Donepezil Metabolite M14 [periplasm] + proton [periplasm] -> Donepezil Metabolite M14 [cytosol] + proton [cytosol] | several | - | - | -
beta-glucuronidase reaction product export Donepezil Metabolite M9, periplasmatic | Donepezil Metabolite M9 [cytosol] -> Donepezil Metabolite M9 [periplasm] | several | - | - | -
Donepezil Metabolite M9 diffusion extracellular to periplasm | Donepezil Metabolite M9 [extracellular space] <-> Donepezil Metabolite M9 [periplasm] | several | - | - | -
Etravarine Dihydroxylated Glucuronide diffusion extracellular to periplasm | Etravarine Dihydroxylated Glucuronide [extracellular space] <-> Etravarine Dihydroxylated Glucuronide [periplasm] | several | - | - | -
Glucuronate transport in via proton symport Etravarine Dihydroxylated Glucuronide, periplasmatic | Etravarine Dihydroxylated Glucuronide [periplasm] + proton [periplasm] -> Etravarine Dihydroxylated Glucuronide [cytosol] + proton [cytosol] | several | - | - | -
beta-glucuronidase reaction product export Etravarine Dihydroxylated (M4  M5  M6), periplasmatic | Etravarine Dihydroxylated (M4, M5, M6) [cytosol] -> Etravarine Dihydroxylated (M4, M5, M6) [periplasm] | several | - | - | -
Etravarine Dihydroxylated (M4, M5, M6) diffusion extracellular to periplasm | Etravarine Dihydroxylated (M4, M5, M6) [extracellular space] <-> Etravarine Dihydroxylated (M4, M5, M6) [periplasm] | several | - | - | -
Dihydroxyvoriconazole Glucuronide diffusion extracellular to periplasm | Dihydroxyvoriconazole Glucuronide [extracellular space] <-> Dihydroxyvoriconazole Glucuronide [periplasm] | several | - | - | -
Glucuronate transport in via proton symport Dihydroxyvoriconazole Glucuronide, periplasmatic | Dihydroxyvoriconazole Glucuronide [periplasm] + proton [periplasm] -> Dihydroxyvoriconazole Glucuronide [cytosol] + proton [cytosol] | several | - | - | -
beta-glucuronidase reaction product export Dihydroxyvoriconazole, periplasmatic | Dihydroxyvoriconazole [cytosol] -> Dihydroxyvoriconazole [periplasm] | several | - | - | -
Dihydroxyvoriconazole diffusion extracellular to periplasm | Dihydroxyvoriconazole [extracellular space] <-> Dihydroxyvoriconazole [periplasm] | several | - | - | -
2-deoxy-D-ribose diffusion extracellular to periplasm | 2-deoxy-D-ribose [extracellular space] <-> 2-deoxy-D-ribose [periplasm] | several | - | - | -
Deoxyribose transport via ABC system, periplasmatic | ATP [cytosol] + 2-deoxy-D-ribose [periplasm] + Water [cytosol] -> ADP [cytosol] + 2-deoxy-D-ribose [cytosol] + proton [cytosol] + hydrogenphosphate [cytosol] | several | - | - | -
Deoxyuridine diffusion extracellular to periplasm | Deoxyuridine [extracellular space] <-> Deoxyuridine [periplasm] | several | - | - | -
deoxyuridine transport in via proton symport, periplasmatic | Deoxyuridine [periplasm] + proton [periplasm] -> Deoxyuridine [cytosol] + proton [cytosol] | several | - | - | -
Dextrorphan O-Glucuronide diffusion extracellular to periplasm | Dextrorphan O-Glucuronide [extracellular space] <-> Dextrorphan O-Glucuronide [periplasm] | several | - | - | -
Glucuronate transport in via proton symport Dextrorphan O-Glucuronide, periplasmatic | Dextrorphan O-Glucuronide [periplasm] + proton [periplasm] -> Dextrorphan O-Glucuronide [cytosol] + proton [cytosol] | several | - | - | -
beta-glucuronidase reaction product export Dextrorphan, periplasmatic | Dextrorphan [cytosol] -> Dextrorphan [periplasm] | several | - | - | -
Dextrorphan diffusion extracellular to periplasm | Dextrorphan [extracellular space] <-> Dextrorphan [periplasm] | several | - | - | -
Efavirenz Glucuronide diffusion extracellular to periplasm | Efavirenz Glucuronide [extracellular space] <-> Efavirenz Glucuronide [periplasm] | several | - | - | -
Glucuronate transport in via proton symport Efavirenz Glucuronide, periplasmatic | Efavirenz Glucuronide [periplasm] + proton [periplasm] -> Efavirenz Glucuronide [cytosol] + proton [cytosol] | several | - | - | -
beta-glucuronidase reaction product export Efavirenz, periplasmatic | Efavirenz [cytosol] -> Efavirenz [periplasm] | several | - | - | -
Efavirenz diffusion extracellular to periplasm | Efavirenz [extracellular space] <-> Efavirenz [periplasm] | several | - | - | -
Eltrombopag Glucuronide (M2) diffusion extracellular to periplasm | Eltrombopag Glucuronide (M2) [extracellular space] <-> Eltrombopag Glucuronide (M2) [periplasm] | several | - | - | -
Glucuronate transport in via proton symport Eltrombopag Glucuronide (M2), periplasmatic | Eltrombopag Glucuronide (M2) [periplasm] + proton [periplasm] -> Eltrombopag Glucuronide (M2) [cytosol] + proton [cytosol] | several | - | - | -
Eltrombopag M3 (Glucuronide Conjugate) diffusion extracellular to periplasm | Eltrombopag M3 (Glucuronide Conjugate) [extracellular space] <-> Eltrombopag M3 (Glucuronide Conjugate) [periplasm] | several | - | - | -
Glucuronate transport in via proton symport Eltrombopag M3 (Glucuronide Conjugate), periplasmatic | Eltrombopag M3 (Glucuronide Conjugate) [periplasm] + proton [periplasm] -> Eltrombopag M3 (Glucuronide Conjugate) [cytosol] + proton [cytosol] | several | - | - | -
Eltrombopag M4 (Glucuronide Conjugate) diffusion extracellular to periplasm | Eltrombopag M4 (Glucuronide Conjugate) [extracellular space] <-> Eltrombopag M4 (Glucuronide Conjugate) [periplasm] | several | - | - | -
Glucuronate transport in via proton symport Eltrombopag M4 (Glucuronide Conjugate), periplasmatic | Eltrombopag M4 (Glucuronide Conjugate) [periplasm] + proton [periplasm] -> Eltrombopag M4 (Glucuronide Conjugate) [cytosol] + proton [cytosol] | several | - | - | -
beta-glucuronidase reaction product export Eltrombopag, periplasmatic | Eltrombopag [cytosol] -> Eltrombopag [periplasm] | several | - | - | -
Eltrombopag diffusion extracellular to periplasm | Eltrombopag [extracellular space] <-> Eltrombopag [periplasm] | several | - | - | -
17beta-estradiol 3-glucosiduronic acid diffusion extracellular to periplasm | 17beta-estradiol 3-glucosiduronic acid [extracellular space] <-> 17beta-estradiol 3-glucosiduronic acid [periplasm] | several | - | - | -
Glucuronate transport in via proton symport estradiol-17-glucuronide, periplasmatic | 17beta-estradiol 3-glucosiduronic acid [periplasm] + proton [periplasm] -> 17beta-estradiol 3-glucosiduronic acid [cytosol] + proton [cytosol] | several | - | - | -
beta-glucuronidase reaction product export estradiol, periplasmatic | Estradiol c [cytosol] -> Estradiol c [periplasm] | several | - | - | -
estradiol diffusion extracellular to periplasm | Estradiol c [extracellular space] <-> Estradiol c [periplasm] | several | - | - | -
16-Glucuronide-estriol diffusion extracellular to periplasm | 16-Glucuronide-estriol [extracellular space] <-> 16-Glucuronide-estriol [periplasm] | several | - | - | -
Glucuronate transport in via proton symport estriol-16-glucuronide, periplasmatic | 16-Glucuronide-estriol [periplasm] + proton [periplasm] -> 16-Glucuronide-estriol [cytosol] + proton [cytosol] | several | - | - | -
beta-glucuronidase reaction product export estriol, periplasmatic | Estriol c [cytosol] -> Estriol c [periplasm] | several | - | - | -
estriol diffusion extracellular to periplasm | Estriol c [extracellular space] <-> Estriol c [periplasm] | several | - | - | -
estrone 3-glucosiduronic acid diffusion extracellular to periplasm | estrone 3-glucosiduronic acid [extracellular space] <-> estrone 3-glucosiduronic acid [periplasm] | several | - | - | -
Glucuronate transport in via proton symport Estrone-3-glucuronide, periplasmatic | estrone 3-glucosiduronic acid [periplasm] + proton [periplasm] -> estrone 3-glucosiduronic acid [cytosol] + proton [cytosol] | several | - | - | -
estrone diffusion extracellular to periplasm | Estrone cytosol [extracellular space] <-> Estrone cytosol [periplasm] | several | - | - | -
beta-glucuronidase reaction product export estrone, periplasmatic | Estrone cytosol [cytosol] -> Estrone cytosol [periplasm] | several | - | - | -
etha[c] diffusion extracellular to periplasm | Ethanolamine [extracellular space] <-> Ethanolamine [periplasm] | several | - | - | -
Ethanolamine transport in via proton symport, periplasmatic | Ethanolamine [periplasm] + proton [periplasm] -> Ethanolamine [cytosol] + proton [cytosol] | several | - | - | -
ethanesulfonate diffusion extracellular to periplasm | ethanesulfonate [extracellular space] <-> ethanesulfonate [periplasm] | several | - | - | -
ethanesulfonate transport via ABC system, periplasmatic | ATP [cytosol] + ethanesulfonate [periplasm] + Water [cytosol] -> ADP [cytosol] + ethanesulfonate [cytosol] + proton [cytosol] + hydrogenphosphate [cytosol] | several | - | - | -
ethanol diffusion extracellular to periplasm | Ethanol [extracellular space] <-> Ethanol [periplasm] | several | - | - | -
ethanol reversible transport via proton symport, periplasmatic | Ethanol [periplasm] + proton [periplasm] <-> Ethanol [cytosol] + proton [cytosol] | several | - | - | -
Ezetimibe Glucuronide diffusion extracellular to periplasm | Ezetimibe Glucuronide [extracellular space] <-> Ezetimibe Glucuronide [periplasm] | several | - | - | -
Glucuronate transport in via proton symport Ezetimibe Glucuronide, periplasmatic | Ezetimibe Glucuronide [periplasm] + proton [periplasm] -> Ezetimibe Glucuronide [cytosol] + proton [cytosol] | several | - | - | -
beta-glucuronidase reaction product export Ezetimibe, periplasmatic | Ezetimibe [cytosol] -> Ezetimibe [periplasm] | several | - | - | -
Ezetimibe diffusion extracellular to periplasm | Ezetimibe [extracellular space] <-> Ezetimibe [periplasm] | several | - | - | -
formaldehyde diffusion extracellular to periplasm | formaldehyde [extracellular space] <-> formaldehyde [periplasm] | several | - | - | -
Free Diffusion, periplasmatic | formaldehyde [periplasm] <-> formaldehyde [cytosol] | several | - | - | -
5-Fluorocytosine diffusion extracellular to periplasm | 5-Fluorocytosine [extracellular space] <-> 5-Fluorocytosine [periplasm] | several | - | - | -
5-fluorocytosine transport via Faciliated Diffusion, periplasmatic | 5-Fluorocytosine [periplasm] <-> 5-Fluorocytosine [cytosol] | several | - | - | -
Fe2+ diffusion extracellular to periplasm | Fe2+ [extracellular space] <-> Fe2+ [periplasm] | several | - | - | -
iron (II) transport via ABC system, periplasmatic | ATP [cytosol] + Fe2+ [periplasm] + Water [cytosol] -> ADP [cytosol] + Fe2+ [cytosol] + proton [cytosol] + hydrogenphosphate [cytosol] | several | - | - | -
Fe3+ diffusion extracellular to periplasm | Fe3+ [extracellular space] <-> Fe3+ [periplasm] | several | - | - | -
iron (III) transport via ABC system, periplasmatic | ATP [cytosol] + Fe3+ [periplasm] + Water [cytosol] -> ADP [cytosol] + Fe3+ [cytosol] + proton [cytosol] + hydrogenphosphate [cytosol] | several | 3.6.3.30 | - | -
iron III transport, periplasmatic | Fe3+ [periplasm] -> Fe3+ [cytosol] | several | - | - | -
Ferrichrome diffusion extracellular to periplasm | Ferrichrome [extracellular space] <-> Ferrichrome [periplasm] | several | - | - | -
Ferrichrome transport via ABC module, periplasmatic | ATP [cytosol] + Ferrichrome [periplasm] + Water [cytosol] -> ADP [cytosol] + Ferrichrome [cytosol] + proton [cytosol] + hydrogenphosphate [cytosol] | several | 3.6.3.34 | - | -
Folate secretion, periplasmatic | Folate [cytosol] -> Folate [periplasm] | several | - | - | -
Folate diffusion extracellular to periplasm | Folate [extracellular space] <-> Folate [periplasm] | several | - | - | -
Formate diffusion extracellular to periplasm | Formate [extracellular space] <-> Formate [periplasm] | several | - | - | -
formate transport in via proton symport, periplasmatic | Formate [periplasm] + proton [periplasm] <-> Formate [cytosol] + proton [cytosol] | several | - | - | -
D-Fructuronate diffusion extracellular to periplasm | D-Fructuronate [extracellular space] <-> D-Fructuronate [periplasm] | several | - | - | -
D-fructuronate transport via proton symport, reversible, periplasmatic | D-Fructuronate [periplasm] + proton [periplasm] <-> D-Fructuronate [cytosol] + proton [cytosol] | several | - | - | -
D-Fructose diffusion extracellular to periplasm | D-Fructose [extracellular space] <-> D-Fructose [periplasm] | several | - | - | -
D-fructose transport via PEP:Pyr PTS, periplasmatic | D-Fructose [periplasm] + Phosphoenolpyruvate [cytosol] -> D-Fructose 1-phosphate [cytosol] + Pyruvate [cytosol] | several | - | - | -
L-Fucose 1-phosphate diffusion extracellular to periplasm | L-Fucose 1-phosphate [extracellular space] <-> L-Fucose 1-phosphate [periplasm] | several | - | - | -
Fucose 1-phosphate transport via phosphate antiport, periplasmatic | L-Fucose 1-phosphate [periplasm] + 2 hydrogenphosphate [cytosol] <-> L-Fucose 1-phosphate [cytosol] + 2 hydrogenphosphate [periplasm] | several | - | - | -
Fumarate diffusion extracellular to periplasm | Fumarate [extracellular space] <-> Fumarate [periplasm] | several | - | - | -
Fumarate transport via proton symport (2 H), periplasmatic | Fumarate [periplasm] + 2 proton [periplasm] -> Fumarate [cytosol] + 2 proton [cytosol] | several | - | - | -
Fumarate transport via diffusion, periplasmatic | Fumarate [cytosol] <-> Fumarate [periplasm] | several | - | - | -
fumarate irreversible transport via symport, periplasmatic | Fumarate [periplasm] + proton [periplasm] -> Fumarate [cytosol] + proton [cytosol] | several | - | - | -
fluvstatin-glucuronide diffusion extracellular to periplasm | fluvstatin-glucuronide [extracellular space] <-> fluvstatin-glucuronide [periplasm] | several | - | - | -
Glucuronate transport in via proton symport fluvstatin-glucuronide, periplasmatic | fluvstatin-glucuronide [periplasm] + proton [periplasm] -> fluvstatin-glucuronide [cytosol] + proton [cytosol] | several | - | - | -
des-isopropyl-dihydro-fluvastatin-tetranor-glucuronide diffusion extracellular to periplasm | des-isopropyl-dihydro-fluvastatin-tetranor-glucuronide [extracellular space] <-> des-isopropyl-dihydro-fluvastatin-tetranor-glucuronide [periplasm] | several | - | - | -
Glucuronate transport in via proton symport des-isopropyl-dihydro-fluvastatin-tetranor-glucuronide, periplasmatic | des-isopropyl-dihydro-fluvastatin-tetranor-glucuronide [periplasm] + proton [periplasm] -> des-isopropyl-dihydro-fluvastatin-tetranor-glucuronide [cytosol] + proton [cytosol] | several | - | - | -
beta-glucuronidase reaction product export des-isopropyl-dihydro-fluvastatin-tetranor, periplasmatic | des-isopropyl-dihydro-fluvastatin-tetranor [cytosol] -> des-isopropyl-dihydro-fluvastatin-tetranor [periplasm] | several | - | - | -
des-isopropyl-dihydro-fluvastatin-tetranor diffusion extracellular to periplasm | des-isopropyl-dihydro-fluvastatin-tetranor [extracellular space] <-> des-isopropyl-dihydro-fluvastatin-tetranor [periplasm] | several | - | - | -
beta-glucuronidase reaction product export fluvastatin, periplasmatic | fluvastatin [cytosol] -> fluvastatin [periplasm] | several | - | - | -
fluvastatin diffusion extracellular to periplasm | fluvastatin [extracellular space] <-> fluvastatin [periplasm] | several | - | - | -
D-Glucose 6-phosphate diffusion extracellular to periplasm | D-Glucose 6-phosphate [extracellular space] <-> D-Glucose 6-phosphate [periplasm] | several | - | - | -
Glucose-6-phosphate transport via phosphate antiport, periplasmatic | D-Glucose 6-phosphate [periplasm] + 2 hydrogenphosphate [cytosol] -> D-Glucose 6-phosphate [cytosol] + 2 hydrogenphosphate [periplasm] | several | - | - | -
D-Galactonate diffusion extracellular to periplasm | D-Galactonate [extracellular space] <-> D-Galactonate [periplasm] | several | - | - | -
D-galactonate transport via proton symport, reversible, periplasmatic | D-Galactonate [periplasm] + proton [periplasm] <-> D-Galactonate [cytosol] + proton [cytosol] | several | - | - | -
D-Galactarate diffusion extracellular to periplasm | D-Galactarate [extracellular space] <-> D-Galactarate [periplasm] | several | - | - | -
galactarate transport in via proton symport, periplasmatic | D-Galactarate [periplasm] + proton [periplasm] <-> D-Galactarate [cytosol] + proton [cytosol] | several | - | - | -
galactitol diffusion extracellular to periplasm | galactitol [extracellular space] <-> galactitol [periplasm] | several | - | - | -
Galactitol transport via PEP:Pyr PTS, periplasmatic | galactitol [periplasm] + Phosphoenolpyruvate [cytosol] -> Galactitol 1-phosphate [cytosol] + Pyruvate [cytosol] | several | - | - | -
galacturonate transport in via proton symport, periplasmatic | D-Galacturonate [cytosol] + proton [cytosol] <-> D-Galacturonate [periplasm] + proton [periplasm] | several | - | - | -
D-Galacturonate diffusion extracellular to periplasm | D-Galacturonate [extracellular space] <-> D-Galacturonate [periplasm] | several | - | - | -
D-Galactose diffusion extracellular to periplasm | D-Galactose [extracellular space] <-> D-Galactose [periplasm] | several | - | - | -
D-galactose transport via ABC system, periplasmatic | ATP [cytosol] + D-Galactose [periplasm] + Water [cytosol] -> ADP [cytosol] + D-Galactose [cytosol] + proton [cytosol] + hydrogenphosphate [cytosol] | several | 3.6.3.17 | - | -
Galactose Transport (Uniport), periplasmatic | D-Galactose [periplasm] <-> D-Galactose [cytosol] | several | - | - | -
D-Galactose Transport via Proton Symport, periplasmatic | D-Galactose [periplasm] + 2 proton [periplasm] -> D-Galactose [cytosol] + 2 proton [cytosol] | several | - | - | -
D-Glucosamine diffusion extracellular to periplasm | D-Glucosamine [extracellular space] <-> D-Glucosamine [periplasm] | several | - | - | -
D-glucosamine transport via PEP:Pyr PTS, periplasmatic | D-Glucosamine [periplasm] + Phosphoenolpyruvate [cytosol] -> D-Glucosamine 6-phosphate [cytosol] + Pyruvate [cytosol] | several | - | - | -
gamma-butyrobetaine transport, periplasmatic | gamma-butyrobetaine [cytosol] -> gamma-butyrobetaine [periplasm] | several | - | - | -
Glycocholate diffusion extracellular to periplasm | glycocholate [extracellular space] <-> glycocholate [periplasm] | several | - | - | -
glucuronide-conjugate of 3-methoxy-acetaminophen diffusion extracellular to periplasm | glucuronide-conjugate of 3-methoxy-acetaminophen [extracellular space] <-> glucuronide-conjugate of 3-methoxy-acetaminophen [periplasm] | several | - | - | -
Glucuronate transport in via proton symport glucuronide-conjugate of 3-methoxy-acetaminophen, periplasmatic | glucuronide-conjugate of 3-methoxy-acetaminophen [periplasm] + proton [periplasm] -> glucuronide-conjugate of 3-methoxy-acetaminophen [cytosol] + proton [cytosol] | several | - | - | -
D-gluconate diffusion extracellular to periplasm | D-gluconate [extracellular space] <-> D-gluconate [periplasm] | several | - | - | -
D-gluconate transport via proton symport, reversible, periplasmatic | D-gluconate [periplasm] + proton [periplasm] <-> D-gluconate [cytosol] + proton [cytosol] | several | - | - | -
D-glucarate(2-) diffusion extracellular to periplasm | D-glucarate(2-) [extracellular space] <-> D-glucarate(2-) [periplasm] | several | - | - | -
glucarate transport in via proton symport, periplasmatic | D-glucarate(2-) [periplasm] + proton [periplasm] <-> D-glucarate(2-) [cytosol] + proton [cytosol] | several | - | - | -
D-glucuronate diffusion extracellular to periplasm | D-glucuronate [extracellular space] <-> D-glucuronate [periplasm] | several | - | - | -
glucuronate transport in via proton symport, periplasmatic | D-glucuronate [periplasm] + proton [periplasm] <-> D-glucuronate [cytosol] + proton [cytosol] | several | - | - | -
D-glucose diffusion extracellular to periplasm | D-glucose [extracellular space] <-> D-glucose [periplasm] | several | - | - | -
D-glucose transport via ABC system, periplasmatic | ATP [cytosol] + D-glucose [periplasm] + Water [cytosol] -> ADP [cytosol] + D-glucose [cytosol] + proton [cytosol] + hydrogenphosphate [cytosol] | several | 3.6.3.17 | - | -
D-glucose transport via PEP:Pyr PTS, periplasmatic | D-glucose [periplasm] + Phosphoenolpyruvate [cytosol] -> D-Glucose 6-phosphate [cytosol] + Pyruvate [cytosol] | several | - | - | -
L-glutamine diffusion extracellular to periplasm | L-glutamine [extracellular space] <-> L-glutamine [periplasm] | several | - | - | -
L-glutamine transport via ABC system, periplasmatic | ATP [cytosol] + L-glutamine [periplasm] + Water [cytosol] -> ADP [cytosol] + L-glutamine [cytosol] + proton [cytosol] + hydrogenphosphate [cytosol] | several | 3.6.3.21 | - | -
L-glutamine reversible transport via proton symport, periplasmatic | L-glutamine [periplasm] + proton [periplasm] <-> L-glutamine [cytosol] + proton [cytosol] | several | - | - | -
Galantamine Glucuronide diffusion extracellular to periplasm | Galantamine Glucuronide [extracellular space] <-> Galantamine Glucuronide [periplasm] | several | - | - | -
Glucuronate transport in via proton symport Galantamine Glucuronide, periplasmatic | Galantamine Glucuronide [periplasm] + proton [periplasm] -> Galantamine Glucuronide [cytosol] + proton [cytosol] | several | - | - | -
beta-glucuronidase reaction product export Galantamine, periplasmatic | Galantamine [cytosol] -> Galantamine [periplasm] | several | - | - | -
Galantamine diffusion extracellular to periplasm | Galantamine [extracellular space] <-> Galantamine [periplasm] | several | - | - | -
L-glutamate diffusion extracellular to periplasm | L-glutamate [extracellular space] <-> L-glutamate [periplasm] | several | - | - | -
L-glutamate transport via ABC system, periplasmatic | ATP [cytosol] + L-glutamate [periplasm] + Water [cytosol] -> ADP [cytosol] + L-glutamate [cytosol] + proton [cytosol] + hydrogenphosphate [cytosol] | several | 3.6.3.21 | - | -
L-glutamate transport in via proton symport, periplasmatic | L-glutamate [periplasm] + proton [periplasm] -> L-glutamate [cytosol] + proton [cytosol] | several | - | - | -
Major Facilitator (Mfs) Tcdb:2.A.18.6.3, periplasmatic | L-glutamate [periplasm] + Sodium [periplasm] -> L-glutamate [cytosol] + Sodium [cytosol] | several | - | - | -
Glycyl-L-asparagine diffusion extracellular to periplasm | Glycyl-L-asparagine [extracellular space] <-> Glycyl-L-asparagine [periplasm] | several | - | - | -
Glycyl-L-asparagine transport via ABC system, periplasmatic | ATP [cytosol] + Glycyl-L-asparagine [periplasm] + Water [cytosol] -> ADP [cytosol] + Glycyl-L-asparagine [cytosol] + proton [cytosol] + hydrogenphosphate [cytosol] | several | - | - | -
Glycyl-L-aspartate diffusion extracellular to periplasm | Glycyl-L-aspartate [extracellular space] <-> Glycyl-L-aspartate [periplasm] | several | - | - | -
Glycyl-L-aspartate transport via ABC system, periplasmatic | ATP [cytosol] + Glycyl-L-aspartate [periplasm] + Water [cytosol] -> ADP [cytosol] + Glycyl-L-aspartate [cytosol] + proton [cytosol] + hydrogenphosphate [cytosol] | several | - | - | -